Lactobacillus animalis strain P38 (Tjmoutinho/Lactobacillus): Alanine, aspartate and glutamate metabolism
Organism: Ligilactobacillus animalis
11 reactions and 12 genes.
The model file names no subsystems; reactions are grouped by the subsystem or pathway that their identifiers have in BiGG, VMH, KEGG or MetaCyc, so a group may be only a fragment of its pathway.

1. N-Acetyl-L-aspartate amidohydrolase (rxn00345_c), EC 3.5.1.15
   H2O + N-Acetyl-L-aspartate <=> Acetate + L-Aspartate  (cytosol)
   Genes: 1605_._14_._peg_._181

2. L-aspartate:L-glutamine amido-ligase (AMP-forming) (rxn00416_c), EC 6.3.5.4
   H2O + ATP + L-Aspartate + L-Glutamine => PPi + AMP + L-Glutamate + 2 H+ + L-Asparagine  (cytosol)
   Genes: 1605_._14_._peg_._1929 or 1605_._14_._peg_._540

3. L-Glutamate:ammonia ligase (ADP-forming) (rxn00187_c), EC 6.3.1.2
   ATP + NH3 + L-Glutamate => ADP + Phosphate + L-Glutamine + H+  (cytosol)
   Genes: 1605_._14_._peg_._905

4. L-Glutamate:NADP+ oxidoreductase (deaminating) (rxn00184_c), EC 1.4.1.3, 1.4.1.4
   H2O + NADP + L-Glutamate <=> NADPH + NH3 + 2-Oxoglutarate + H+  (cytosol)
   Genes: 1605_._14_._peg_._35

5. L-Aspartate:2-oxoglutarate aminotransferase (rxn00260_c), EC 2.6.1.1
   2-Oxoglutarate + L-Aspartate <=> L-Glutamate + Oxaloacetate  (cytosol)
   Genes: 1605_._14_._peg_._1165 or 1605_._14_._peg_._260

6. L-Asparagine amidohydrolase (rxn00342_c), EC 3.5.1.1, 3.5.1.38
   H2O + L-Asparagine => NH3 + L-Aspartate  (cytosol)
   Genes: 1605_._14_._peg_._1436

7. L-Aspartate:ammonia ligase (AMP-forming) (rxn00340_c), EC 6.3.1.1, 6.3.5.4
   ATP + NH3 + L-Aspartate => PPi + AMP + 2 H+ + L-Asparagine  (cytosol)
   Genes: 1605_._14_._peg_._1458

8. L-Citrulline:L-aspartate ligase (AMP-forming) (rxn01434_c), EC 6.3.4.5
   ATP + L-Aspartate + Citrulline <=> PPi + AMP + 2 H+ + L-Argininosuccinate  (cytosol)
   Genes: 1605_._14_._peg_._1754

9. 2-(Nomega-L-arginino)succinate arginine-lyase (fumarate-forming) (rxn00802_c), EC 4.3.2.1
   L-Argininosuccinate <=> L-Arginine + Fumarate  (cytosol)
   Genes: 1605_._14_._peg_._1753

10. L-Aspartate ammonia-lyase (rxn00347_c), EC 3.5.1.38, 4.3.1.1
   NH3 + Fumarate => L-Aspartate  (cytosol)

11. Carbon-dioxide:ammonia ligase (ADP-forming,carbamate-phosphorylating) (rxn00113_c), EC 6.3.4.16, 6.3.4.16-
   H2O + 2 ATP + CO2 + NH3 <=> 2 ADP + Phosphate + 3 H+ + Carbamoylphosphate  (cytosol)
   Genes: 1605_._14_._peg_._1562

Genes: 1605_._14_._peg_._1929, 1605_._14_._peg_._540, 1605_._14_._peg_._1753, 1605_._14_._peg_._181, 1605_._14_._peg_._1458, 1605_._14_._peg_._905, 1605_._14_._peg_._1562, 1605_._14_._peg_._35, 1605_._14_._peg_._1165, 1605_._14_._peg_._260, 1605_._14_._peg_._1754, 1605_._14_._peg_._1436